# Cardiolipin Biosynthesis CL(18:2(9Z,12Z)/16:0/18:0/18:1(9Z)) (SMP0216870)

Organism: Homo sapiens
Category: Metabolite Pathway / Metabolic

## Description
Cardiolipin (CL) is an important component of the inner mitochondrial membrane where it constitutes about 20% of the total lipid composition. It is essential for the optimal function of numerous enzymes that are involved in mitochondrial energy metabolism (Wikipedia). Cardiolipin biosynthesis occurs mainly in the mitochondria, but there also exists an alternative synthesis route for CDP-diacylglycerol that takes place in the endoplasmic reticulum. This second route may supplement this pathway. All membrane-localized enzymes are coloured dark green in the image. First, dihydroxyacetone phosphate (or glycerone phosphate) from glycolysis is used by the cytosolic enzyme glycerol-3-phosphate dehydrogenase [NAD(+)] to synthesize sn-glycerol 3-phosphate. Second, the mitochondrial outer membrane enzyme glycerol-3-phosphate acyltransferase esterifies an acyl-group to the sn-1 position of sn-glycerol 3-phosphate to form 1-acyl-sn-glycerol 3-phosphate (lysophosphatidic acid or LPA). Third, the enzyme 1-acyl-sn-glycerol-3-phosphate acyltransferase converts LPA into phosphatidic acid (PA or 1,2-diacyl-sn-glycerol 3-phosphate) by esterifying an acyl-group to the sn-2 position of the glycerol backbone. PA is then transferred to the inner mitochondrial membrane to continue cardiolipin synthesis. Fourth, magnesium-dependent phosphatidate cytidylyltransferase catalyzes the conversion of PA into CDP-diacylglycerol. Fifth, CDP-diacylglycerol--glycerol-3-phosphate 3-phosphatidyltransferase synthesizes phosphatidylglycerophosphate (PGP). Sixth, phosphatidylglycerophosphatase and protein-tyrosine phosphatase dephosphorylates PGP to form phosphatidylglycerol (PG). Last, cardiolipin synthase catalyzes the synthesis of cardiolipin by transferring a phosphatidyl group from a second CDP-diacylglycerol to PG. It requires a divalent metal cation cofactor.

## References
PMID 16678169, PMID 21173190, PMID 22409430, PMID 16460752, PMID 24549054, PMID 7772607, PMID 14702039, PMID 17974005